Published model iCac802: Reactions with no subsystem (part 2 of 5)
Organism: Clostridium acetobutylicum ATCC 824
1203 reactions and 665 genes.

- 24 ATP + 24 D-Alanine + Stearoyllipoteichoic acid (n=24), linked, unsubstituted → 24 PPi + 24 AMP + Stearoyllipoteichoic acid (n=24), linked, D-alanine substituted in the cytoplasm. R1451, no gene assigned.
- 24 ATP + 24 D-Alanine + Isoheptadecanoyllipoteichoic acid (n=24), linked, unsubstituted → 24 PPi + 24 AMP + Isoheptadecanoyllipoteichoic acid (n=24), linked, D-alanine substituted in the cytoplasm. R1452, no gene assigned.
- 24 ATP + 24 D-Alanine + Anteisoheptadecanoyllipoteichoic acid (n=24), linked, unsubstituted → 24 PPi + 24 AMP + Anteisoheptadecanoyllipoteichoic acid (n=24), linked, D-alanine substituted in the cytoplasm. R1453, no gene assigned.
- D-Alanine + Glycerophosphoglycoglycerolipid + Phosphatidylglycerol didodecanoyl ⇌ Lipoteichoic acid content in the cytoplasm. R1691, no gene assigned.
- Glycine + L-Cysteine + 1-deoxy-D-xylulose5-phosphate ⇌ 3 H2O + CO2 + L-Alanine + 4-Methyl-5--2-phosphoethyl-thiazole in the cytoplasm. R1639, no gene assigned.
- L-Alanine + C15812 → L-Cysteine + C15811 in the cytoplasm. R1681, no gene assigned. Closed in the default model.
- CTP + L-Cysteine + 4-phosphopantothenate → Phosphate + H+ + CDP + (R)-4'-Phosphopantothenoyl-L-cysteine in the cytoplasm. R0587, encoded by CAC1720.
- ATP + CMP ⇌ ADP + CDP in the cytoplasm. R0687, encoded by CAC1848.
- CDP + trdrd → H2O + dCDP + trdox in the cytoplasm. R1242, encoded by CAC3276 and CAC3277.
- ATP + dCDP → ADP + dCTP in the cytoplasm. R1552, no gene assigned.
- H2O + H+ + dCTP → NH3 + dUTP in the cytoplasm. R0009, encoded by CAC0025.
- Uridine + dUTP → UMP + dUDP in the cytoplasm. R0199, encoded by CAC0672.
- ATP + dUMP ⇌ ADP + dUDP in the cytoplasm. R0626, encoded by CAC1789.
- dUTP + Cytidine → CMP + dUDP in the cytoplasm. R0201, encoded by CAC0672.
- H2O + dUTP → PPi + dUMP in the cytoplasm. R0399, encoded by CAC1210 or CAC1425 or CAC3212.
- H2O + dUMP → Phosphate + H+ + Deoxyuridine in the cytoplasm. R0700, encoded by CAC1963 or CAC0353. Closed in the default model.
- ATP + Deoxyuridine ⇌ ADP + dUMP in the cytoplasm. R1072, encoded by CAC2887.
- Uridine + dCTP → UMP + dCDP in the cytoplasm. R0198, encoded by CAC0672.
- dCTP + Cytidine → CMP + dCDP in the cytoplasm. R0200, encoded by CAC0672.
- NADPH + H+ + trdox ⇌ NADP + trdrd in the cytoplasm. R0272, encoded by CAC0869 or CAC1548 or CAC3082.
- CTP + trdrd → H2O + dCTP + trdox in the cytoplasm. R0130, encoded by CAC0480 and CAC1209.
- UTP + trdrd → H2O + dUTP + trdox in the cytoplasm. R0131, encoded by CAC0480 and CAC1209.
- GDP + trdrd → H2O + dGDP + trdox in the cytoplasm. R0381, encoded by CAC1047 and CAC3276 and CAC3277.
- Phosphoenolpyruvate + dGDP → Pyruvate + dGTP in the cytoplasm. R0150, encoded by CAC0518 and CAC1036.
- NAD + L-Lactate ⇌ NADH + Pyruvate + H+ in the cytoplasm. R1284, encoded by CAC3552 or CAC0267.
- Pyruvate + TPP + H+ → CO2 + 2-Hydroxyethyl-ThPP in the cytoplasm. R1370, encoded by CAP0025 or (CAC3169 and CAC3176).
- 2-Oxobutyrate + 2-Hydroxyethyl-ThPP ⇌ TPP + 2-Aceto-2-hydroxybutanoate in the cytoplasm. R1189, encoded by CAC3169 and CAC3176 and CAC3652.
- ATP + Thiamin ⇌ AMP + TPP in the cytoplasm. R0595, encoded by CAC1731.
- H2O + TPP → Phosphate + H+ + Thiamine phosphate in the cytoplasm. R0987, encoded by CAC2665. Closed in the default model.
- H+ + 4-Methyl-5--2-phosphoethyl-thiazole + 4-Amino-2-methyl-5-diphosphomethylpyrimidine ⇌ PPi + Thiamine phosphate in the cytoplasm. R1091, encoded by CAC2920 or CAC0495.
- ATP + Thiamine phosphate ⇌ ADP + TPP in the cytoplasm. R1542, no gene assigned.
- TPP + Acetaldehyde ⇌ 2-Hydroxyethyl-ThPP in the cytoplasm. R1369, encoded by CAP0025.
- TPP + ALCTT ⇌ Pyruvate + 2-Hydroxyethyl-ThPP in the cytoplasm. R1653, encoded by (CAC3169 and CAC3176) or CAC3652.
- H2O + L-Cystine ⇌ NH3 + Pyruvate + Thiocysteine in the cytoplasm. R1469, no gene assigned.
- H2O + L-Selenocystathionine ⇌ NH3 + Pyruvate + Selenohomocysteine in the cytoplasm. R1470, no gene assigned.
- H2O + Pyruvate + Acetyl-CoA ⇌ CoA + H+ + D-Citramalate in the cytoplasm. R1488, no gene assigned.
- D-Citramalate ⇌ H2O + Citraconate in the cytoplasm. R1661, encoded by CAC3172 and CAC3173.
- Pyruvate + H+ + Glyceraldehyde3-phosphate → CO2 + 1-deoxy-D-xylulose5-phosphate in the cytoplasm. R1614, no gene assigned.
- NADP + 2-C-methyl-D-erythritol4-phosphate ⇌ NADPH + H+ + 1-deoxy-D-xylulose5-phosphate in the cytoplasm. R0642, encoded by CAC1795.
- ATP + L-Tyrosine + L-Cysteine + 1-deoxy-D-xylulose5-phosphate → H2O + CO2 + PPi + AMP + L-Alanine + 4-Methyl-5--2-phosphoethyl-thiazole + 4-Hydroxy-benzylalcohol in the cytoplasm. R1092, encoded by CAC2921 and CAC2922 and CAC2923 and CAC2924 and CAC3291.
- Pyruvate + 5-Aminolevulinate ⇌ L-Alanine + 4,5-Dioxopentanoate in the cytoplasm. R1777, no gene assigned.
- ATP + 4-Methyl-5--2-hydroxyethyl-thiazole ⇌ ADP + 4-Methyl-5--2-phosphoethyl-thiazole in the cytoplasm. R1162, encoded by CAC3096.
- L-Tyrosine + 1-deoxy-D-xylulose5-phosphate + C15815 ⇌ 4-Methyl-5--2-phosphoethyl-thiazole in the cytoplasm. R1677, no gene assigned.
- L-Tyrosine + Iminoglycine + C15815 ⇌ 4-Methyl-5--2-phosphoethyl-thiazole in the cytoplasm. R1678, no gene assigned.
- 5-Dehydro-4-deoxy-D-glucarate ⇌ Pyruvate + Tartronate semialdehyde in the cytoplasm. R1709, no gene assigned.
- 4-Hydroxy-2-oxoglutarate ⇌ Pyruvate + Glyoxalate in the cytoplasm. R1718, encoded by CAC0394 or CAC2973.
- NAD + Glycolate ⇌ NADH + Glyoxalate + H+ in the cytoplasm. R1106, encoded by CAC2945.
- 2 Glyoxalate + H+ → CO2 + Tartronate semialdehyde in the cytoplasm. R1444, no gene assigned.
- NAD + Glycerate ⇌ NADH + H+ + Tartronate semialdehyde in the cytoplasm. R1262, encoded by CAC3342.
- H2O + Acetyl-CoA + Glyoxalate → CoA + H+ + L-Malate in the cytoplasm. R1490, no gene assigned. Closed in the default model.
- L-Malate ⇌ H2O + Fumarate in the cytoplasm. R1153, encoded by (CAC3090 and CAC3091) or CAC0274.
- Adenylosuccinate ⇌ AMP + Fumarate in the cytoplasm. R0673, encoded by CAC1821.
- SAICAR ⇌ Fumarate + AICAR in the cytoplasm. R0674, encoded by CAC1821.
- Fumarate + 2-Methylnaphthalene → Naphthyl-2-methyl-succinic acid in the cytoplasm. R1080, encoded by CAC2900 or CAC0699.
- L-Aspartate + Fumarate → Succinate + H+ + Iminoaspartate in the cytoplasm. R1644, no gene assigned.
- H2O + N-Succinyl-L-2,6-diaminopimelate ⇌ Succinate + LL-2,6-Diaminopimelate in the cytoplasm. R1023, encoded by CAC2723.
- ADP + Phosphate + Succinyl-CoA ⇌ ATP + CoA + Succinate in the cytoplasm. R1590, no gene assigned.
- LL-2,6-Diaminopimelate ⇌ meso-2,6-Diaminopimelate in the cytoplasm. R0947, encoded by CAC2624.
- H+ + meso-2,6-Diaminopimelate → CO2 + L-Lysine in the cytoplasm. R0182, encoded by CAC0608.
- L-Lysine + H+ → CO2 + Cadaverine in the cytoplasm. R0862, encoded by CAC2338 or CAC0297.
- S-Adenosylmethioninamine + Cadaverine ⇌ H+ + 5-Methylthioadenosine + Aminopropylcadaverine in the cytoplasm. R0936, encoded by CAC2602.
- Spermidine + S-Adenosylmethioninamine ⇌ H+ + 5-Methylthioadenosine + Spermine in the cytoplasm. R1706, no gene assigned.
- L-Lysine + Phosphatidylglycerol didodecanoyl ⇌ H2O + 3-Phosphatidyl-1'-(3'-O-L-lysyl)glycerol in the cytoplasm. R1643, no gene assigned.
- 0.207 1,2-Diacyl-sn-glycerol + 0.083 mql7 + 0.0125 Glcbeta1->3acyl2Gro + 0.0623 3-Phosphatidyl-1'-(3'-O-L-lysyl)glycerol + 0.0747 Diglucosyl-diacylglycerol + 0.0622 cardiolipin tetradodecanoyl + 0.497 Phosphatidylglycerol didodecanoyl → Generic lipid content in the cytoplasm. R1431, no gene assigned.
- Fumarate + FADH2 → FAD + Succinate in the cytoplasm. R1683, no gene assigned. Closed in the default model.
- PPi + AICAR ⇌ PRPP + 5-Amino-4-imidazolecarboxyamide in the cytoplasm. R0845, encoded by CAC2275.
- ATP + PRPP → PPi + Phosphoribosyl-ATP in the cytoplasm. R0299, encoded by CAC0935 and CAC0936.
- H2O + Phosphoribosyl-ATP → PPi + Phosphoribosyl-AMP in the cytoplasm. R0311, encoded by CAC0942 and CAC0943.
- H2O + Phosphoribosyl-AMP ⇌ phosphoribosylformiminoaicar-phosphate in the cytoplasm. R0312, encoded by CAC0942 and CAC0943.
- phosphoribosylformiminoaicar-phosphate ⇌ phosphoribulosylformimino-AICAR-phosphate in the cytoplasm. R0309, encoded by CAC0940.
- L-Glutamine + phosphoribulosylformimino-AICAR-phosphate → L-Glutamate + H+ + D-erythro-imidazol-glycerol-phosphate + AICAR in the cytoplasm. R0307, encoded by CAC0939 and CAC0941.
- L-Glutamate + Formamide → H2O + N-Formimino-L-glutamate in the cytoplasm. R1617, no gene assigned.
- 2-Oxoglutarate + L-Cysteine ⇌ L-Glutamate + Mercaptopyruvate in the cytoplasm. R1619, no gene assigned.
- 2-Oxoglutarate + L-Cysteate ⇌ L-Glutamate + 3-Sulfopyruvate in the cytoplasm. R1621, encoded by CAC1001 or CAC1819 or CAC2832.
- 2-Oxoglutarate + 3-Sulfinoalanine ⇌ L-Glutamate + 3-Sulfinopyruvate in the cytoplasm. R1622, encoded by CAC1001 or CAC1819 or CAC2832.
- 2-Oxoglutarate + 4-Hydroxy-L-glutamate ⇌ L-Glutamate + 4-Hydroxy-2-oxoglutarate in the cytoplasm. R1623, no gene assigned.
- 2-Oxoglutarate + N-acetyl-LL-2,6-diaminopimelate ⇌ L-Glutamate + L-2-Acetamido-6-oxopimelate in the cytoplasm. R1624, no gene assigned.
- H2O + Acetyl-CoA + tetrahydrodipicolinate ⇌ CoA + L-2-Acetamido-6-oxopimelate in the cytoplasm. R0890, encoded by CAC2381.
- D-Aspartate + 4-Hydroxy-2-oxoglutarate ⇌ Oxaloacetate + 4-Hydroxy-L-glutamate in the cytoplasm. R0258, encoded by CAC0792.
- H2O + Acetyl-CoA + Oxaloacetate → CoA + H+ + Citrate in the cytoplasm. R1489, no gene assigned.
- Citrate ⇌ Isocitrate in the cytoplasm. R0339, encoded by CAC0971.
- Isocitrate → H2O + cis-Aconitate in the cytoplasm. R0341, encoded by CAC0971. Closed in the default model.
- Citrate ⇌ H2O + cis-Aconitate in the cytoplasm. R0340, encoded by CAC0971.
- NAD + Isocitrate → NADH + CO2 + 2-Oxoglutarate in the cytoplasm. R0343, encoded by CAC0972.
- NADH + 2-Oxoglutarate + L-Glutamine + H+ → NAD + 2 L-Glutamate in the cytoplasm. R1568, no gene assigned. Closed in the default model.
- 2-Oxoglutarate + H+ + Isochorismate → CO2 + Pyruvate + SHCHC in the cytoplasm. R1618, no gene assigned.
- SHCHC → H2O + Succinylbenzoate in the cytoplasm. R1290, encoded by CAC3571.
- ATP + CoA + H+ + Succinylbenzoate ⇌ PPi + AMP + Succinylbenzoyl-CoA in the cytoplasm. R1532, no gene assigned.
- Succinylbenzoyl-CoA → CoA + 1-4-Dihydroxy-2-naphthoate in the cytoplasm. R1725, no gene assigned.
- H+ + 1-4-Dihydroxy-2-naphthoate + Farnesylfarnesylgeraniol → CO2 + PPi + 2dmmq7 in the cytoplasm. R1435, no gene assigned.
- NAD + 3-Mercaptolactate ⇌ NADH + H+ + Mercaptopyruvate in the cytoplasm. R1566, encoded by CAC0267 or CAC3552.
- D-erythro-imidazol-glycerol-phosphate → H2O + imidazole acetol-phosphate in the cytoplasm. R0306, encoded by CAC0938.
- H2O + L-Glutamine + PRPP → PPi + L-Glutamate + 5-Phosphoribosylamine in the cytoplasm. R0488, encoded by CAC1392.
- Anthranilate + PRPP → PPi + N-5-phosphoribosyl-anthranilate in the cytoplasm. R1178, encoded by CAC3161.
- N-5-phosphoribosyl-anthranilate ⇌ 1-(2-carboxyphenylamino)-1-deoxyribulose 5-phosphate in the cytoplasm. R1174, encoded by CAC3159.
- H+ + 1-(2-carboxyphenylamino)-1-deoxyribulose 5-phosphate → H2O + CO2 + Indoleglycerol phosphate in the cytoplasm. R1176, encoded by CAC3160.
- L-Serine + Indoleglycerol phosphate → H2O + L-Tryptophan + Glyceraldehyde3-phosphate in the cytoplasm. R1170, encoded by CAC3157 and CAC3158.
- ATP + L-Tryptophan + H+ + tRNA(Trp) ⇌ PPi + AMP + L-Tryptophanyl-tRNA(Trp) in the cytoplasm. R1539, no gene assigned.
- NAD + Phosphate + Glyceraldehyde3-phosphate ⇌ NADH + 1,3-Bisphospho-D-glycerate in the cytoplasm. R0236, encoded by CAC0709.
- H2O + 1,3-Bisphospho-D-glycerate → Phosphate + 2 H+ + 3-Phosphoglycerate in the cytoplasm. R1029, encoded by CAC2830.
- NAD + 3-Phosphoglycerate ⇌ NADH + H+ + 3-Phosphonooxypyruvate in the cytoplasm. R0004, encoded by CAC0015 and CAC0089.
- ATP + H+ + 3-Phosphoglycerate → ADP + 1,3-Bisphospho-D-glycerate in the cytoplasm. R0239, encoded by CAC0710. Closed in the default model.
- 2-Phospho-D-glycerate ⇌ 3-Phosphoglycerate in the cytoplasm. R1026, encoded by CAC2741 or CAC0712.
- ATP + Glycerate ⇌ ADP + 3-Phosphoglycerate in the cytoplasm. R1032, encoded by CAC2834.
- D-fructose-6-phosphate + Glyceraldehyde3-phosphate ⇌ D-Xylulose5-phosphate + D-Erythrose4-phosphate in the cytoplasm. R0316, encoded by CAC0944 or CAC1348.
- Glyceraldehyde3-phosphate + Sedoheptulose7-phosphate ⇌ ribose-5-phosphate + D-Xylulose5-phosphate in the cytoplasm. R0317, encoded by CAC0944 or CAC1348.
- ribose-5-phosphate ⇌ D-Ribulose5-phosphate in the cytoplasm. R0505, encoded by CAC1431 or CAC2880 or CAC0726.
- Formaldehyde + D-Ribulose5-phosphate ⇌ D-arabino-6-Phospho-hex-3-ulose in the cytoplasm. R0110, encoded by CAC0396.
- D-arabino-6-Phospho-hex-3-ulose ⇌ D-fructose-6-phosphate in the cytoplasm. R0112, encoded by CAC0397.
- NAD + D-mannitol-1-phosphate ⇌ NADH + H+ + D-fructose-6-phosphate in the cytoplasm. R0055, encoded by CAC0157.
- ATP + D-fructose-6-phosphate ⇌ ADP + D-fructose-1,6-bisphosphate in the cytoplasm. R0146, encoded by CAC0517.
- H2O + D-fructose-1,6-bisphosphate → Phosphate + H+ + D-fructose-6-phosphate in the cytoplasm. R0389, encoded by CAC1088 or CAC1572. Closed in the default model.
- Phosphate + H+ + D-fructose-6-phosphate → H2O + Acetylphosphate + D-Erythrose4-phosphate in the cytoplasm. R0440, encoded by CAC1343. Closed in the default model.
- H2O + NAD + D-Erythrose4-phosphate ⇌ NADH + 2 H+ + 4-Phosphoerythronate in the cytoplasm. R0237, encoded by CAC0709.
- H2O + Phosphoenolpyruvate + D-Erythrose4-phosphate → Phosphate + H+ + DAHP in the cytoplasm. R0278, encoded by CAC0892 and CAC0897.
- DAHP → Phosphate + H+ + 5-Dehydroquinate in the cytoplasm. R0282, encoded by CAC0894.
- 5-Dehydroquinate → H2O + 3-Dehydroshikimate in the cytoplasm. R0292, encoded by CAC0899.
- NADP + Shikimate ⇌ NADPH + H+ + 3-Dehydroshikimate in the cytoplasm. R0288, encoded by CAC0897.
- Glyceraldehyde3-phosphate + Sedoheptulose7-phosphate ⇌ D-fructose-6-phosphate + D-Erythrose4-phosphate in the cytoplasm. R0444, encoded by CAC1347.
- beta-D-Glucose 6-phosphate ⇌ D-fructose-6-phosphate in the cytoplasm. R0991, encoded by CAC2680.
- D-glucose-6-phosphate ⇌ D-fructose-6-phosphate in the cytoplasm. R0992, encoded by CAC2680.
- D-mannose-6-phosphate ⇌ D-fructose-6-phosphate in the cytoplasm. R1090, encoded by CAC2918.
- Glycerone-phosphate + D-Erythrose4-phosphate → Sedoheptulose 1,7-bisphosphate in the cytoplasm. R1374, encoded by CAP0064 or CAC0827.
- D-fructose-1,6-bisphosphate ⇌ Glycerone-phosphate + Glyceraldehyde3-phosphate in the cytoplasm. R1373, encoded by CAP0064 or CAC0827.
- Glycerone-phosphate → Phosphate + H+ + 2-Oxopropanal in the cytoplasm. R0554, encoded by CAC1604.
- NADPH + H+ + 2-Oxopropanal ⇌ NADP + Acetol in the cytoplasm. R1245, encoded by CAC3298 and CAC3299.
- NAD + Glycerol-3-phosphate ⇌ NADH + H+ + Glycerone-phosphate in the cytoplasm. R0578, encoded by CAC1712.
- D-Tagatose 1,6-biphosphate ⇌ Glycerone-phosphate + Glyceraldehyde3-phosphate in the cytoplasm. R1109, encoded by CAC2952.
- deoxyribose-5-phosphate ⇌ Acetaldehyde + Glyceraldehyde3-phosphate in the cytoplasm. R0539, encoded by CAC1545.
- H2O + Cobalt-precorrin 5 ⇌ H+ + Acetaldehyde + Cobalt-precorrin 5B in the cytoplasm. R0455, encoded by CAC1370.
- L-Threonine ⇌ Glycine + Acetaldehyde in the cytoplasm. R1274, encoded by CAC3420.
- H2O + Gly-Tyr ⇌ Glycine + L-Tyrosine in the cytoplasm. R0780, encoded by CAC2095 or CAC3111.
- H2O + Gly-Phe ⇌ Glycine + L-Phenylalanine in the cytoplasm. R0783, encoded by CAC2095 or CAC3111.
- H2O + gly-asp-L ⇌ Glycine + L-Aspartate in the cytoplasm. R0784, encoded by CAC2095 or CAC3111.
- H2O + Gly-Leu ⇌ Glycine + L-Leucine in the cytoplasm. R0787, encoded by CAC2095 or CAC3111.
- H2O + Gly-Met ⇌ Glycine + L-Methionine in the cytoplasm. R0789, encoded by CAC2095 or CAC3111.
- H2O + Gly-Cys ⇌ Glycine + L-Cysteine in the cytoplasm. R0790, encoded by CAC2095 or CAC3111.
- H2O + Cys-Gly ⇌ Glycine + L-Cysteine in the cytoplasm. R0796, encoded by CAC2095 or CAC3111.
- H2O + Gly-Gln ⇌ Glycine + L-Glutamine in the cytoplasm. R0797, encoded by CAC2095 or CAC3111.
- H2O + gly-asn-L ⇌ Glycine + L-Asparagine in the cytoplasm. R0798, encoded by CAC2095 or CAC3111.
- Glycine + H+ + Succinyl-CoA → CoA + CO2 + 5-Aminolevulinate in the cytoplasm. R1776, no gene assigned.
- 2 5-Aminolevulinate → 2 H2O + H+ + Porphobilinogen in the cytoplasm. R0036, encoded by CAC0100.
- H2O + 4 Porphobilinogen → 4 NH3 + Hydroxymethylbilane in the cytoplasm. R0032, encoded by CAC0097.
- Hydroxymethylbilane ⇌ H2O + UroporphyrinogenIII in the cytoplasm. R0033, encoded by CAC0098.
- 4 H+ + UroporphyrinogenIII ⇌ 4 CO2 + CoproporphyrinogenIII in the cytoplasm. R1778, no gene assigned.
- O2 + 2 H+ + CoproporphyrinogenIII ⇌ 2 H2O + 2 CO2 + ProtoporphyrinogenIX in the cytoplasm. R0407, no gene assigned.
- 3 O2 + 2 ProtoporphyrinogenIX ⇌ 6 H2O + 2 Protoporphyrin in the cytoplasm. R1779, no gene assigned.
- Protoporphyrin + Fe2+ ⇌ Heme + 2 H+ in the cytoplasm. R1775, no gene assigned.
- 2 S-Adenosyl-L-methionine + CoproporphyrinogenIII ⇌ 2 CO2 + 2 L-Methionine + ProtoporphyrinogenIX + 2 5'-Deoxyadenosine in the cytoplasm. R1783, encoded by CAC1279 or CAC2271.
- H2O + ATP + L-Methionine → Phosphate + PPi + S-Adenosyl-L-methionine in the cytoplasm. R1041, encoded by CAC2856.
- S-Adenosyl-L-methionine + S + Dethiobiotin → L-Methionine + H+ + BIOT + 5'-Deoxyadenosine in the cytoplasm. R0066, encoded by CAC0210.
- 2 S-Adenosyl-L-methionine + 2 H+ + S + Dethiobiotin + 2 e- ⇌ 2 L-Methionine + BIOT + 2 5'-Deoxyadenosine in the cytoplasm. R1442, encoded by CAC0210 or CAC1631.
- S-Adenosyl-L-methionine + DNA cytosine → S-Adenosyl-homocysteine + H+ + DNA 5-methylcytosine in the cytoplasm. R0294, encoded by CAC0929.
- S-Adenosyl-L-methionine + L-Histidine ⇌ S-Adenosyl-homocysteine + H+ + 1-Methylhistidine in the cytoplasm. R1611, no gene assigned.
- S-Adenosyl-L-methionine + N-Methyltyramine ⇌ S-Adenosyl-homocysteine + H+ + Hordenine in the cytoplasm. R1612, no gene assigned.
- S-Adenosyl-L-methionine + 8-Amino-7-oxononanoate ⇌ 7-8-Diaminononanoate + S-Adenosyl-4-methylthio-2-oxobutanoate in the cytoplasm. R0452, encoded by CAC1362.
- ATP + CO2 + 7-8-Diaminononanoate → ADP + Phosphate + 3 H+ + Dethiobiotin in the cytoplasm. R0450, encoded by CAC1361.
- S-Adenosyl-L-methionine + 2-Demethylmenaquinone 8 → S-Adenosyl-homocysteine + H+ + Menaquinone 8 in the cytoplasm. R0923, encoded by CAC2451.
- S-Dihydroorotate + Menaquinone 8 → Orotate + Menaquinol 8 in the cytoplasm. R0977, encoded by CAC2650 and CAC2651.
- NAD + S-Dihydroorotate ⇌ NADH + H+ + Orotate in the cytoplasm. R1564, no gene assigned.
- S-Adenosyl-L-methionine + 2-Octaprenyl-6-methoxy-1,4-benzoquinone → S-Adenosyl-homocysteine + H+ + 2-Octaprenyl-3-methyl-6-methoxy-1,4-benzoquinone in the cytoplasm. R0924, encoded by CAC2451.
- S-Adenosyl-L-methionine + Demethylphylloquinone → S-Adenosyl-homocysteine + H+ + Vitamin K1 in the cytoplasm. R0925, encoded by CAC2451.
- S-Adenosyl-L-methionine + H+ → CO2 + S-Adenosylmethioninamine in the cytoplasm. R0934, encoded by CAC2601.
- S-Adenosyl-L-methionine + Homocysteine → S-Adenosyl-homocysteine + L-Methionine + H+ in the cytoplasm. R1264, encoded by CAC3348. Closed in the default model.
- 2 5-Aminolevulinate → 2 H2O + H+ + Porphobilinogen in the cytoplasm. R1772, no gene assigned.
- H2O + L-Asparagine → NH3 + L-Aspartate in the cytoplasm. R0580, encoded by CAC1714.
- H2O + O2 + L-Aspartate → NH3 + H2O2 + Oxaloacetate in the cytoplasm. R0375, encoded by CAC1024.
- O2 + L-Aspartate → H2O2 + H+ + Iminoaspartate in the cytoplasm. R0376, encoded by CAC1024.
- ATP + L-Aspartate + 5'-Phosphoribosyl-4-carboxy-5-aminoimidazole → ADP + Phosphate + 2 H+ + SAICAR in the cytoplasm. R0486, encoded by CAC1391.
- L-Aspartate → NH3 + Fumarate in the cytoplasm. R0568, encoded by CAC1652.
- ATP + L-Aspartate + H+ ⇌ ADP + 4-Phospho-L-aspartate in the cytoplasm. R0649, encoded by CAC1810 or CAC0278.
- NADPH + 4-Phospho-L-aspartate → NADP + Phosphate + L-Aspartate4-semialdehyde in the cytoplasm. R0006, encoded by CAC0022 or CAC0568.
- NAD + L-Homoserine ⇌ NADH + H+ + L-Aspartate4-semialdehyde in the cytoplasm. R0360, encoded by CAC0998.
- H2O + ATP + L-Aspartate + L-Glutamine → PPi + AMP + L-Glutamate + L-Asparagine in the cytoplasm. R0833, encoded by CAC2243.
- L-Aspartate + Carbamoylphosphate → Phosphate + 2 H+ + N-Carbamoyl-L-aspartate in the cytoplasm. R0982, encoded by CAC2653 and CAC2654.
- H2O + S-Dihydroorotate ⇌ H+ + N-Carbamoyl-L-aspartate in the cytoplasm. R0152, encoded by CAC0519.
- L-Aspartate + H+ → CO2 + beta-Alanine in the cytoplasm. R1088, encoded by CAC2916.
- ATP + beta-Alanine + Pantoate → PPi + AMP + PAN in the cytoplasm. R1086, encoded by CAC2915.
- ATP + PAN ⇌ ADP + 4-phosphopantothenate in the cytoplasm. R1209, encoded by CAC3200.
- ATP + L-Cysteine + 4-phosphopantothenate → PPi + AMP + (R)-4'-Phosphopantothenoyl-L-cysteine in the cytoplasm. R0591, encoded by CAC1720.
- H+ + (R)-4'-Phosphopantothenoyl-L-cysteine → CO2 + Phosphopantetheine in the cytoplasm. R0590, encoded by CAC1720.
- ATP + Phosphopantetheine ⇌ PPi + Dephospho-CoA in the cytoplasm. R0597, encoded by CAC1738.
- ATP + Dephospho-CoA → ADP + CoA in the cytoplasm. R0393, encoded by CAC1099.
- ATP + Pantetheine ⇌ ADP + Phosphopantetheine in the cytoplasm. R1553, no gene assigned.
- ATP + N-Pantothenoylcysteine ⇌ ADP + (R)-4'-Phosphopantothenoyl-L-cysteine in the cytoplasm. R1208, encoded by CAC3200.
- CTP + L-Cysteine + 4-phosphopantothenate → PPi + CMP + (R)-4'-Phosphopantothenoyl-L-cysteine in the cytoplasm. R0592, encoded by CAC1720.
- GTP + L-Aspartate + IMP → Phosphate + GDP + 2 H+ + Adenylosuccinate in the cytoplasm. R1332, encoded by CAC3593.
- ATP + NH3 + L-Aspartate → PPi + AMP + L-Asparagine in the cytoplasm. R1534, no gene assigned. Closed in the default model.
- H2O + ATP + L-Glutamine + N-Formyl-GAR → ADP + Phosphate + L-Glutamate + H+ + 5'-Phosphoribosylformylglycinamidine in the cytoplasm. R0570, encoded by CAC1655.
- ATP + 5'-Phosphoribosylformylglycinamidine ⇌ ADP + Phosphate + H+ + AIR in the cytoplasm. R0490, encoded by CAC1393.
- ATP + H2CO3 + AIR → ADP + Phosphate + H+ + 5'-Phosphoribosyl-4-carboxy-5-aminoimidazole in the cytoplasm. R0483, encoded by CAC1390.
- H+ + 5-phosphoribosyl-5-carboxyaminoimidazole ⇌ 5'-Phosphoribosyl-4-carboxy-5-aminoimidazole in the cytoplasm. R0482, encoded by CAC1390.
- H+ + 5'-Phosphoribosyl-4-carboxy-5-aminoimidazole → CO2 + AIR in the cytoplasm. R0484, encoded by CAC1390. Closed in the default model.
- H2O + 2 ATP + L-Glutamine + H2CO3 → 2 ADP + Phosphate + L-Glutamate + H+ + Carbamoylphosphate in the cytoplasm. R0975, encoded by CAC2644 and CAC2645. Closed in the default model.
- ATP + CO2 + NH3 ⇌ ADP + H+ + Carbamoylphosphate in the cytoplasm. R1533, no gene assigned.
- H2O + ATP + L-Glutamine + UTP → ADP + Phosphate + L-Glutamate + CTP + 2 H+ in the cytoplasm. R1076, encoded by CAC2892.
- H2O + CTP + H+ → NH3 + UTP in the cytoplasm. R0010, encoded by CAC0025. Closed in the default model.
- UTP + D-Tagatose 6-phosphate → UDP + D-Tagatose 1,6-biphosphate in the cytoplasm. R0143, encoded by CAC0517.
- UTP + Cytidine → UDP + CMP in the cytoplasm. R0205, encoded by CAC0672. Closed in the default model.
- UTP + trdrd → H2O + dUTP + trdox in the cytoplasm. R0396, encoded by CAC1209 or CAC0480. Closed in the default model.
- UTP + Glucose-1-phosphate → PPi + UDP-glucose in the cytoplasm. R0839, encoded by CAC2250 or CAC2335. Closed in the default model.
- UDP-glucose ⇌ UDP-galactose in the cytoplasm. R0503, encoded by CAC1429 or CAC2960 or CAC0731.
- UDP-galactose ⇌ UDP-D-galacto-1,4-furanose in the cytoplasm. R0815, encoded by CAC2169.
- UDP-glucose + D-Galactose 1-phosphate ⇌ UDP-galactose + Glucose-1-phosphate in the cytoplasm. R1036, encoded by CAC2844 and CAC2961.
- UTP + D-Galactose 1-phosphate ⇌ PPi + UDP-galactose in the cytoplasm. R1037, encoded by CAC2844 or CAC2961.
- Phosphate + H+ + Glycogen ⇌ Glucose-1-phosphate + glycogen(n-1) in the cytoplasm. R0572, encoded by CAC1664.
- ATP + Glucose-1-phosphate ⇌ PPi + ADPglucose in the cytoplasm. R0830, encoded by CAC2237 and CAC2238.
- H2O + ADPglucose → AMP + Glucose-1-phosphate in the cytoplasm. R0831, encoded by CAC2239.
- Glucose-1-phosphate ⇌ D-glucose-6-phosphate in the cytoplasm. R0859, encoded by CAC2337.
- ATP + D-Glucose ⇌ ADP + D-glucose-6-phosphate in the cytoplasm. R0943, encoded by CAC2613.
- D-glucose-6-phosphate → beta-D-Glucose 6-phosphate in the cytoplasm. R0993, encoded by CAC2680. Closed in the default model.
- beta-D-Glucose 1-phosphate ⇌ beta-D-Glucose 6-phosphate in the cytoplasm. R0945, encoded by CAC2614.
- H2O + Arbutin-6P ⇌ Quinol + beta-D-Glucose 6-phosphate in the cytoplasm. R1360, encoded by CAP0010 or CAC1084 or CAC1405 or CAC1408 or CAC0743.
- NADP + beta-D-Glucose 6-phosphate → NADPH + H+ + 6-phospho-D-glucono-1-5-lactone in the cytoplasm. R1587, no gene assigned.
- H2O + Salicin-6P ⇌ D-glucose-6-phosphate + Saligenin in the cytoplasm. R1361, encoded by CAP0010 or CAC1084 or CAC1405 or CAC1408 or CAC0743.
- Phosphate + H+ + Starch ⇌ Glucose-1-phosphate + Amylose in the cytoplasm. R1601, no gene assigned.
- ADPglucose + glycogen(n-1) → ADP + Glycogen in the cytoplasm. R0832, encoded by CAC2239. Closed in the default model.
- 1000 ADPglucose → 1000 ADP + cpde0002 in the cytoplasm. R1439, no gene assigned.
- H2O + 2 NAD + UDP-glucose ⇌ 2 NADH + 3 H+ + UDPglucuronate in the cytoplasm. R1249, encoded by CAC3310.
- 24 UDP-glucose + Stearoyllipoteichoic acid (n=24), linked, unsubstituted ⇌ 24 UDP + Stearoyllipoteichoic acid (n=24), linked, glucose substituted in the cytoplasm. R1454, no gene assigned.
- 24 UDP-glucose + Isoheptadecanoyllipoteichoic acid (n=24), linked, unsubstituted ⇌ 24 UDP + Isoheptadecanoyllipoteichoic acid (n=24), linked, glucose substituted in the cytoplasm. R1455, no gene assigned.
- 24 UDP-glucose + Anteisoheptadecanoyllipoteichoic acid (n=24), linked, unsubstituted ⇌ 24 UDP + Anteisoheptadecanoyllipoteichoic acid (n=24), linked, glucose substituted in the cytoplasm. R1456, no gene assigned.
- UDP-glucose + 1,2-Diacyl-sn-glycerol ⇌ UDP + Glcbeta1->3acyl2Gro in the cytoplasm. R1626, no gene assigned.
- UDP-glucose + Glcbeta1->3acyl2Gro ⇌ UDP + Diglucosyl-diacylglycerol in the cytoplasm. R1627, no gene assigned.
- Diglucosyl-diacylglycerol + Phosphatidylglycerol didodecanoyl ⇌ 1,2-Diacyl-sn-glycerol + Glycerophosphoglycoglycerolipid in the cytoplasm. R1745, no gene assigned.
- ATP + 1,2-Diacyl-sn-glycerol ⇌ ADP + 1,2-diacyl-sn-glycerol 3-phosphate in the cytoplasm. R0408, encoded by CAC1294.
- CTP + 1,2-diacyl-sn-glycerol 3-phosphate ⇌ PPi + CDP-diacylglycerol in the cytoplasm. R0627, encoded by CAC1792.
- Glycerol-3-phosphate + CDP-diacylglycerol ⇌ CMP + Phosphatidylglycerophosphate in the cytoplasm. R0650, encoded by CAC1814 and CAC3596.
- L-Serine + CDP-diacylglycerol ⇌ CMP + H+ + ps_BS in the cytoplasm. R1651, no gene assigned.
- H+ + ps_BS ⇌ CO2 + Phosphatidylethanolamine in the cytoplasm. R1738, no gene assigned.
- H2O + H+ + Phosphatidylethanolamine ⇌ Phosphoethanolamine + 1,2-Diacyl-sn-glycerol in the cytoplasm. R1518, no gene assigned.
- H2O + H+ + Plasmenylethanolamine ⇌ Phosphoethanolamine + 1-Alkenyl-2-acylglycerol in the cytoplasm. R1525, no gene assigned.
- H2O + 1-Phosphatidyl-myo-inositol ⇌ Inositol 1-phosphate + 1,2-Diacyl-sn-glycerol in the cytoplasm. R1524, no gene assigned.
- 1,2-diacyl-sn-glycerol 3-phosphate ⇌ 1,2-didodecanoyl-sn-glycerol 3-phosphate in the cytoplasm. R1786, no gene assigned.
- CoA + 1,2-didodecanoyl-sn-glycerol 3-phosphate ⇌ 1-Acyl-sn-glycerol 3-phosphate + Acyl-CoA in the cytoplasm. R0319, encoded by CAC0965.
- Glycerol-3-phosphate + Acyl-CoA ⇌ CoA + 1-Acyl-sn-glycerol 3-phosphate in the cytoplasm. R1739, no gene assigned.
- CoA + Palmitate ⇌ H2O + Acyl-CoA in the cytoplasm. R1603, no gene assigned.
- Acyl-CoA + 1-Alkyl-sn-glycero-3-phosphate ⇌ CoA + 2-Acyl-1-alkyl-sn-glycero-3-phosphate in the cytoplasm. R1740, no gene assigned.
- ATP + 1,2-Diacyl-sn-glycerol didodecanoyl ⇌ ADP + 1,2-didodecanoyl-sn-glycerol 3-phosphate in the cytoplasm. R0411, no gene assigned.
- CTP + 1,2-didodecanoyl-sn-glycerol 3-phosphate ⇌ PPi + CDP-1,2-didodecanoylglycerol in the cytoplasm. R0632, encoded by CAC1792.
- L-Serine + CDP-1,2-didodecanoylglycerol → CMP + H+ + phosphatidylserine didodecanoyl in the cytoplasm. R0222, encoded by CAC0676 or CAC0798.
- Glycerol-3-phosphate + CDP-1,2-didodecanoylglycerol ⇌ CMP + Phosphatidylglycerophosphate didodecanoyl in the cytoplasm. R0658, encoded by CAC1814 or CAC3596.
- H2O + Phosphatidylglycerophosphate didodecanoyl → Phosphate + H+ + Phosphatidylglycerol didodecanoyl in the cytoplasm. R0919, encoded by CAC2438.
- UDP-glucose + 1,2-Diacyl-sn-glycerol dioctadecanoyl ⇌ UDP + Monoglucosyl-1,2 distearoylglycerol in the cytoplasm. R1628, no gene assigned.
- UDP-glucose + Monoglucosyl-1,2 distearoylglycerol ⇌ UDP + Diglucosyl-1,2 distearoylglycerol in the cytoplasm. R1631, no gene assigned.
- 24 CDPglycerol + Diglucosyl-1,2 distearoylglycerol ⇌ 24 CMP + Stearoyllipoteichoic acid (n=24), linked, unsubstituted in the cytoplasm. R1457, no gene assigned.
- 24 UDP-N-acetylglucosamine + Stearoyllipoteichoic acid (n=24), linked, unsubstituted ⇌ 24 UDP + Stearoyllipoteichoic acid (n=24), linked, N-acetyl-D-glucosamine in the cytoplasm. R1060, encoded by CAC2875.
- UDP-glucose + 1,2-Diisoheptadecanoyl-sn-glycerol ⇌ UDP + Monoglucosyl-1,2 diisoheptadecanoylglycerol in the cytoplasm. R1629, no gene assigned.
- UDP-glucose + Monoglucosyl-1,2 diisoheptadecanoylglycerol ⇌ UDP + Diglucosyl-1,2 diisoheptadecanoylglycerol in the cytoplasm. R1632, no gene assigned.
- 24 CDPglycerol + Diglucosyl-1,2 diisoheptadecanoylglycerol ⇌ 24 CMP + Isoheptadecanoyllipoteichoic acid (n=24), linked, unsubstituted in the cytoplasm. R1458, no gene assigned.
- 24 UDP-N-acetylglucosamine + Isoheptadecanoyllipoteichoic acid (n=24), linked, unsubstituted ⇌ 24 UDP + Isoheptadecanoyllipoteichoic acid (n=24), linked, N-acetyl-D-glucosamine in the cytoplasm. R1057, encoded by CAC2875.
- UDP-glucose + 1,2-Dianteisoheptadecanoyl-sn-glycerol ⇌ UDP + Monoglucosyl-1,2 dianteisoheptadecanoylglycerol in the cytoplasm. R1630, no gene assigned.
- UDP-glucose + Monoglucosyl-1,2 dianteisoheptadecanoylglycerol ⇌ UDP + Diglucosyl-1,2 dianteisoheptadecanoylglycerol in the cytoplasm. R1633, no gene assigned.
- 24 CDPglycerol + Diglucosyl-1,2 dianteisoheptadecanoylglycerol ⇌ 24 CMP + Anteisoheptadecanoyllipoteichoic acid (n=24), linked, unsubstituted in the cytoplasm. R1459, no gene assigned.
- 24 UDP-N-acetylglucosamine + Anteisoheptadecanoyllipoteichoic acid (n=24), linked, unsubstituted ⇌ 24 UDP + Anteisoheptadecanoyllipoteichoic acid (n=24), linked, N-acetyl-D-glucosamine in the cytoplasm. R1064, encoded by CAC2875.
- ATP + NH3 + UTP → ADP + Phosphate + CTP + 2 H+ in the cytoplasm. R1075, encoded by CAC2892.
- CTP + D-Tagatose 6-phosphate → CDP + D-Tagatose 1,6-biphosphate in the cytoplasm. R0142, encoded by CAC0517.
- 0.25 ADP + 0.25 UDP + 0.25 GDP + 0.25 CDP → Phosphate + RNA in the cytoplasm. R1429, no gene assigned.
- ATP + CDP ⇌ ADP + CTP in the cytoplasm. R1543, no gene assigned.
- CTP + trdrd → H2O + dCTP + trdox in the cytoplasm. R0397, encoded by CAC1209 or CAC0480. Closed in the default model.
- CTP + 1,2-ditetradec-7-enoyl-sn-glycerol 3-phosphate ⇌ PPi + CDP-1,2-ditetradec-7-enoylglycerol in the cytoplasm. R0628, encoded by CAC1792.
- L-Serine + CDP-1,2-ditetradec-7-enoylglycerol → CMP + H+ + phosphatidylserine ditetradec-7-enoyl in the cytoplasm. R0213, encoded by CAC0676 or CAC0798.
- Glycerol-3-phosphate + CDP-1,2-ditetradec-7-enoylglycerol ⇌ CMP + Phosphatidylglycerophosphate ditetradec-7-enoyl in the cytoplasm. R0662, encoded by CAC1814 or CAC3596.
- H2O + Phosphatidylglycerophosphate ditetradec-7-enoyl → Phosphate + H+ + Phosphatidylglycerol ditetradec-7-enoyl in the cytoplasm. R0917, encoded by CAC2438.
- CTP + 1,2-dioctadecanoyl-sn-glycerol 3-phosphate ⇌ PPi + CDP-1,2-dioctadecanoylglycerol in the cytoplasm. R0630, encoded by CAC1792.
- L-Serine + CDP-1,2-dioctadecanoylglycerol → CMP + H+ + phosphatidylserine dioctadecanoyl in the cytoplasm. R0217, encoded by CAC0676 or CAC0798.
- Glycerol-3-phosphate + CDP-1,2-dioctadecanoylglycerol ⇌ CMP + Phosphatidylglycerophosphate dioctadecanoyl in the cytoplasm. R0652, encoded by CAC1814 or CAC3596.
- H2O + Phosphatidylglycerophosphate dioctadecanoyl → Phosphate + H+ + Phosphatidylglycerol dioctadecanoyl in the cytoplasm. R0909, encoded by CAC2438.
- CTP + 1,2-ditetradecanoyl-sn-glycerol 3-phosphate ⇌ PPi + CDP-1,2-ditetradecanoylglycerol in the cytoplasm. R0631, encoded by CAC1792.
- L-Serine + CDP-1,2-ditetradecanoylglycerol → CMP + H+ + phosphatidylserine ditetradecanoyl in the cytoplasm. R0210, encoded by CAC0676 or CAC0798.
- Glycerol-3-phosphate + CDP-1,2-ditetradecanoylglycerol ⇌ CMP + Phosphatidylglycerophosphate ditetradecanoyl in the cytoplasm. R0656, encoded by CAC1814 or CAC3596.